# Degradation of aromatic compounds - Pseudoalteromonas sp. A25
KEGG pathway psaz01220
Organism: Pseudoalteromonas sp. A25 (Prokaryotes > Bacteria > other Gammaproteobacteria > Pseudoalteromonas)
The steps and any description are KEGG's general ones. This genome's genes are matched to them by orthology.
Class: Pathway map

[Reactions]
  2-Hydroxymuconate <=> gamma-Oxalocrotonate (R03966, EC 5.3.2.6). Catalysed by 4-oxalocrotonate tautomerase: PA25_37530.
  2-Hydroxy-5-methyl-cis,cis-muconate <=> 2-Oxo-5-methyl-cis-muconate (R05389, EC 5.3.2.6). Catalysed by 4-oxalocrotonate tautomerase: PA25_37530.
  5-Carboxymethyl-2-hydroxymuconate <=> 5-Carboxy-2-oxohept-3-enedioate (R04379, EC 5.3.3.10). Catalysed by 5-carboxymethyl-2-hydroxymuconate isomerase: PA25_06530.
  Phenol => 4-Hydroxybenzoate. 4-Hydroxybenzoate <=> Phenol + CO2 (R01238, EC 4.1.1.61). Catalysed by flavin prenyltransferase: ubiX (PA25_04970).
  1-Hydroxymethylnaphthalene => 1-Naphthaldehyde. 1-Hydroxymethylnaphthalene + NAD+ <=> 1-Naphthaldehyde + NADH + H+ (R06917, EC 1.1.1.1). Catalysed by S-(hydroxymethyl)glutathione dehydrogenase / alcohol dehydrogenase: frmA (PA25_13960).
  (2-Naphthyl)methanol => 2-Naphthaldehyde. (2-Naphthyl)methanol + NAD+ <=> 2-Naphthaldehyde + NADH + H+ (R06927, EC 1.1.1.1). Catalysed by S-(hydroxymethyl)glutathione dehydrogenase / alcohol dehydrogenase: frmA.
